# Carbon metabolism - Pectobacterium odoriferum
KEGG pathway pcv01200
Organism: Pectobacterium odoriferum (Prokaryotes > Bacteria > Enterobacteria > Pectobacterium)
Genes are placed on KEGG's reference pathway by orthology. The organism may not use every step.
Class: Pathway map

Carbon metabolism is the most basic aspect of life. This map presents an overall view of central carbon metabolism, where the number of carbons is shown for each compound denoted by a circle, excluding a cofactor (CoA, CoM, THF, or THMPT) that is replaced by an asterisk. The map contains carbon utilization pathways of glycolysis (map00010), pentose phosphate pathway (map00030), and citrate cycle (map00020), and six known carbon fixation pathways (map00710 and map00720) as well as some pathways of methane metabolism (map00680). The six carbon fixation pathways are: (1) reductive pentose phosphate cycle (Calvin cycle) in plants and cyanobacteria that perform oxygenic photosynthesis, (2) reductive citrate cycle in photosynthetic green sulfur bacteria and some chemolithoautotrophs, (3) 3-hydroxypropionate bi-cycle in photosynthetic green nonsulfur bacteria, two variants of 4-hydroxybutyrate pathways in Crenarchaeota called (4) hydroxypropionate-hydroxybutyrate cycle and (5) dicarboxylate-hydroxybutyrate cycle, and (6) reductive acetyl-CoA pathway in methanogenic bacteria.

## Pentose phosphate pathway (Pentose phosphate cycle) (module M00004, complete in this genome)
1. beta-D-Glucose 6-phosphate => D-Glucono-1,5-lactone 6-phosphate. beta-D-Glucose 6-phosphate + NADP+ <=> D-Glucono-1,5-lactone 6-phosphate + NADPH + H+ (R02736, EC 1.1.1.363, 1.1.1.49). Catalysed by glucose-6-phosphate 1-dehydrogenase: BCS7_09175. Alternatively: beta-D-Glucose 6-phosphate + NAD+ <=> D-Glucono-1,5-lactone 6-phosphate + NADH + H+ (R10907, EC 1.1.1.363). Catalysed by glucose-6-phosphate 1-dehydrogenase: BCS7_09175.
2. D-Glucono-1,5-lactone 6-phosphate => 6-Phospho-D-gluconate. D-Glucono-1,5-lactone 6-phosphate + H2O <=> 6-Phospho-D-gluconate (R02035, EC 3.1.1.31). Catalysed by 6-phosphogluconolactonase: BCS7_06580, BCS7_16755.
3. 6-Phospho-D-gluconate => D-Ribulose 5-phosphate. 6-Phospho-D-gluconate + NADP+ <=> D-Ribulose 5-phosphate + CO2 + NADPH + H+ (R01528, EC 1.1.1.44). Catalysed by 6-phosphogluconate dehydrogenase: BCS7_06735. Alternatively: 6-Phospho-D-gluconate + NAD+ <=> D-Ribulose 5-phosphate + CO2 + NADH + H+ (R10221, EC 1.1.1.343). Catalysed by 6-phosphogluconate dehydrogenase: BCS7_06735.
4. D-Ribulose 5-phosphate <=> D-Xylulose 5-phosphate (R01529, EC 5.1.3.1). Catalysed by ribulose-phosphate 3-epimerase: BCS7_19365.
5. From the product of step 3: D-Ribulose 5-phosphate <=> D-Ribose 5-phosphate. D-Ribose 5-phosphate <=> D-Ribulose 5-phosphate (R01056, EC 5.3.1.6). Catalysed by ribose 5-phosphate isomerase A: BCS7_18430; ribose 5-phosphate isomerase B: BCS7_03805.
6. D-Ribose 5-phosphate + D-Xylulose 5-phosphate <=> Sedoheptulose 7-phosphate + D-Glyceraldehyde 3-phosphate. Sedoheptulose 7-phosphate + D-Glyceraldehyde 3-phosphate <=> D-Ribose 5-phosphate + D-Xylulose 5-phosphate (R01641, EC 2.2.1.1). Catalysed by transketolase: BCS7_03795, BCS7_16440, BCS7_18470.
7. Sedoheptulose 7-phosphate + D-Glyceraldehyde 3-phosphate <=> D-Erythrose 4-phosphate + D-Fructose 6-phosphate (R08575, EC 2.2.1.2). Catalysed by transaldolase: BCS7_03800, BCS7_16435, BCS7_18340.
8. D-Erythrose 4-phosphate + D-Xylulose 5-phosphate <=> D-Fructose 6-phosphate + D-Glyceraldehyde 3-phosphate. D-Fructose 6-phosphate + D-Glyceraldehyde 3-phosphate <=> D-Erythrose 4-phosphate + D-Xylulose 5-phosphate (R01067, EC 2.2.1.1). Catalysed by transketolase: BCS7_03795, BCS7_16440, BCS7_18470.
9. D-Fructose 6-phosphate <=> alpha-D-Glucose 6-phosphate. alpha-D-Glucose 6-phosphate <=> D-Fructose 6-phosphate (R13199, EC 5.3.1.9). Catalysed by glucose-6-phosphate isomerase: pgi (BCS7_18775).
10. alpha-D-Glucose 6-phosphate <=> beta-D-Glucose 6-phosphate (R02739, EC 5.3.1.9). Catalysed by glucose-6-phosphate isomerase: pgi.

## Citrate cycle (TCA cycle, Krebs cycle) (module M00009, complete in this genome)
1. Acetyl-CoA + Oxaloacetate <=> Citrate. Citrate + CoA <=> Acetyl-CoA + H2O + Oxaloacetate (R00351, EC 2.3.3.1). Catalysed by citrate synthase: gltA (BCS7_06335), gltA (BCS7_19520).
2. Citrate => Isocitrate. Citrate <=> cis-Aconitate + H2O (R01325, EC 4.2.1.3). Catalysed by aconitate hydratase 2 / 2-methylisocitrate dehydratase: BCS7_17820; aconitate hydratase A / 2-methylisocitrate dehydratase: BCS7_11930. Then: Isocitrate <=> cis-Aconitate + H2O (R01900, EC 4.2.1.3). Catalysed by aconitate hydratase 2 / 2-methylisocitrate dehydratase: BCS7_17820; aconitate hydratase A / 2-methylisocitrate dehydratase: BCS7_11930. Alternatively: Citrate <=> Isocitrate (R01324, EC 4.2.1.3). Catalysed by aconitate hydratase 2 / 2-methylisocitrate dehydratase: BCS7_17820; aconitate hydratase A / 2-methylisocitrate dehydratase: BCS7_11930.
3. Isocitrate => 2-Oxoglutarate. Isocitrate + NADP+ <=> Oxalosuccinate + NADPH + H+ (R01899, EC 1.1.1.42). Catalysed by isocitrate dehydrogenase: BCS7_09665. Then: Oxalosuccinate <=> 2-Oxoglutarate + CO2 (R00268, EC 1.1.1.42). Catalysed by isocitrate dehydrogenase: BCS7_09665. Alternatively: Isocitrate + NADP+ <=> 2-Oxoglutarate + CO2 + NADPH + H+ (R00267, EC 1.1.1.42). Catalysed by isocitrate dehydrogenase: BCS7_09665.
4. 2-Oxoglutarate + Enzyme N6-(lipoyl)lysine => [Dihydrolipoyllysine-residue succinyltransferase] S-succinyldihydrolipoyllysine. 2-Oxoglutarate + Thiamin diphosphate <=> 3-Carboxy-1-hydroxypropyl-ThPP + CO2 (R00621, EC 1.2.4.2). Catalysed by 2-oxoglutarate dehydrogenase E1 component: BCS7_06360. Then: 3-Carboxy-1-hydroxypropyl-ThPP + Enzyme N6-(lipoyl)lysine <=> [Dihydrolipoyllysine-residue succinyltransferase] S-succinyldihydrolipoyllysine + Thiamin diphosphate (R03316, EC 1.2.4.2). Catalysed by 2-oxoglutarate dehydrogenase E1 component: BCS7_06360. Alternatively: 2-Oxoglutarate + Enzyme N6-(lipoyl)lysine <=> [Dihydrolipoyllysine-residue succinyltransferase] S-succinyldihydrolipoyllysine + CO2 (R01700, EC 1.2.4.2). Catalysed by 2-oxoglutarate dehydrogenase E1 component: BCS7_06360.
5. [Dihydrolipoyllysine-residue succinyltransferase] S-succinyldihydrolipoyllysine => Succinyl-CoA + Enzyme N6-(dihydrolipoyl)lysine. Succinyl-CoA + Enzyme N6-(dihydrolipoyl)lysine <=> CoA + [Dihydrolipoyllysine-residue succinyltransferase] S-succinyldihydrolipoyllysine (R02570, EC 2.3.1.61). Catalysed by 2-oxoglutarate dehydrogenase E2 component (dihydrolipoamide succinyltransferase): BCS7_06365.
6. Enzyme N6-(dihydrolipoyl)lysine => Enzyme N6-(lipoyl)lysine. Enzyme N6-(dihydrolipoyl)lysine + NAD+ <=> Enzyme N6-(lipoyl)lysine + NADH + H+ (R07618, EC 1.8.1.4). Catalysed by dihydrolipoyl dehydrogenase: BCS7_17865.
7. Succinyl-CoA <=> Succinate. ATP + Succinate + CoA <=> ADP + Orthophosphate + Succinyl-CoA (R00405, EC 6.2.1.5). Catalysed by succinyl-CoA synthetase alpha subunit: BCS7_06375; succinyl-CoA synthetase beta subunit: sucC (BCS7_06370).
8. Succinate <=> Fumarate. Quinone + Succinate <=> Hydroquinone + Fumarate (R02164, EC 1.3.5.1). Catalysed by succinate dehydrogenase flavoprotein subunit: sdhA (BCS7_06350); succinate dehydrogenase iron-sulfur subunit: sdhB (BCS7_06355); succinate dehydrogenase cytochrome b subunit: BCS7_06340; succinate dehydrogenase membrane anchor subunit: sdhD (BCS7_06345); succinate dehydrogenase flavoprotein subunit: BCS7_18725; succinate dehydrogenase iron-sulfur subunit: BCS7_18730; succinate dehydrogenase subunit C: BCS7_18735; succinate dehydrogenase subunit D: BCS7_18740.
9. Fumarate <=> (S)-Malate. (S)-Malate <=> Fumarate + H2O (R01082, EC 4.2.1.2). Catalysed by fumarate hydratase, class I: BCS7_04005; fumarate hydratase, class II: fumC (BCS7_10495).
10. (S)-Malate => Oxaloacetate. (S)-Malate + NAD+ <=> Oxaloacetate + NADH + H+ (R00342, EC 1.1.1.37). Catalysed by malate dehydrogenase: BCS7_02830. Alternatively: (S)-Malate + Quinone <=> Oxaloacetate + Hydroquinone (R00361, EC 1.1.5.4). Catalysed by malate dehydrogenase (quinone): BCS7_14445.

## Glycolysis, core module involving three-carbon compounds (module M00002, complete in this genome)
1. Glycerone phosphate <=> D-Glyceraldehyde 3-phosphate. D-Glyceraldehyde 3-phosphate <=> Glycerone phosphate (R01015, EC 5.3.1.1). Catalysed by triosephosphate isomerase (TIM): BCS7_20415.
2. D-Glyceraldehyde 3-phosphate <=> 3-Phospho-D-glyceroyl phosphate. D-Glyceraldehyde 3-phosphate + Orthophosphate + NAD+ <=> 3-Phospho-D-glyceroyl phosphate + NADH + H+ (R01061, EC 1.2.1.12). Catalysed by glyceraldehyde 3-phosphate dehydrogenase (phosphorylating): BCS7_10145.
3. 3-Phospho-D-glyceroyl phosphate <=> 3-Phospho-D-glycerate. ATP + 3-Phospho-D-glycerate <=> ADP + 3-Phospho-D-glyceroyl phosphate (R01512, EC 2.7.2.3). Catalysed by phosphoglycerate kinase: BCS7_18460.
4. 3-Phospho-D-glycerate <=> 2-Phospho-D-glycerate. 2-Phospho-D-glycerate <=> 3-Phospho-D-glycerate (R01518, EC 5.4.2.11). Catalysed by 2,3-bisphosphoglycerate-dependent phosphoglycerate mutase: gpmA (BCS7_06475); 2,3-bisphosphoglycerate-dependent phosphoglycerate mutase: BCS7_18385.
5. 2-Phospho-D-glycerate <=> Phosphoenolpyruvate. 2-Phospho-D-glycerate <=> Phosphoenolpyruvate + H2O (R00658, EC 4.2.1.11). Catalysed by enolase 1/2/3: eno (BCS7_17060).
6. Phosphoenolpyruvate => Pyruvate. ATP + Pyruvate <=> ADP + Phosphoenolpyruvate (R00200, EC 2.7.1.40). Catalysed by pyruvate kinase: BCS7_09165, BCS7_12245.

## Glyoxylate cycle (module M00012, complete in this genome)
1. Acetyl-CoA + Oxaloacetate <=> Citrate. Reaction R00351 (gltA), as in step 1 of module M00009.
2. Citrate => cis-Aconitate. Reaction R01325 (BCS7_17820, BCS7_11930), as in step 2 of module M00009.
3. cis-Aconitate => Isocitrate. Reaction R01900 (BCS7_17820, BCS7_11930), as in step 2 of module M00009.
4. Isocitrate => Glyoxylate. Isocitrate <=> Succinate + Glyoxylate (R00479, EC 4.1.3.1). Catalysed by isocitrate/methylisocitrate lyase: BCS7_18820.
5. Acetyl-CoA + Glyoxylate <=> (S)-Malate. (S)-Malate + CoA <=> Acetyl-CoA + H2O + Glyoxylate (R00472, EC 2.3.3.9). Catalysed by malate synthase: BCS7_18825.
6. (S)-Malate <=> Oxaloacetate. Reaction R00342 (BCS7_02830), as in step 10 of module M00009.

## Glycine cleavage system (module M00621, complete in this genome)
1. Glycine + Lipoylprotein <=> [Protein]-S8-aminomethyldihydrolipoyllysine + CO2 (R03425, EC 1.4.4.2). Catalysed by glycine cleavage system P protein (glycine dehydrogenase): BCS7_03190.
2. [Protein]-S8-aminomethyldihydrolipoyllysine + Tetrahydrofolate <=> Dihydrolipoylprotein + 5,10-Methylenetetrahydrofolate + Ammonia (R04125, EC 2.1.2.10). Catalysed by glycine cleavage system T protein (aminomethyltransferase): gcvT (BCS7_03180).
3. Dihydrolipoylprotein => Lipoylprotein. Dihydrolipoylprotein + NAD+ <=> Lipoylprotein + NADH + H+ (R03815, EC 1.8.1.4). Catalysed by dihydrolipoyl dehydrogenase: BCS7_17865.
4. From the substrate of step 2: Glycine + Tetrahydrofolate => Ammonia + 5,10-Methylenetetrahydrofolate. Glycine + Tetrahydrofolate + NAD+ <=> 5,10-Methylenetetrahydrofolate + Ammonia + CO2 + NADH + H+ (R01221, EC 1.4.1.27). Catalysed by glycine cleavage system P protein (glycine dehydrogenase): BCS7_03190; dihydrolipoyl dehydrogenase: BCS7_17865; glycine cleavage system T protein (aminomethyltransferase): gcvT; glycine cleavage system H protein: BCS7_03185.

## Serine biosynthesis, glycerate-3P => serine (module M00020, complete in this genome)
1. 3-Phospho-D-glycerate => 3-Phosphonooxypyruvate. 3-Phospho-D-glycerate + NAD+ <=> 3-Phosphonooxypyruvate + NADH + H+ (R01513, EC 1.1.1.95). Catalysed by D-3-phosphoglycerate dehydrogenase / 2-oxoglutarate reductase: BCS7_13910, BCS7_18425.
2. 3-Phosphonooxypyruvate => O-Phospho-L-serine. O-Phospho-L-serine + 2-Oxoglutarate <=> 3-Phosphonooxypyruvate + L-Glutamate (R04173, EC 2.6.1.52). Catalysed by phosphoserine aminotransferase: BCS7_08670.
3. O-Phospho-L-serine => L-Serine. O-Phospho-L-serine + H2O <=> L-Serine + Orthophosphate (R00582, EC 3.1.3.3). Catalysed by phosphoserine phosphatase: serB (BCS7_02400).

## Pyruvate oxidation, pyruvate => acetyl-CoA (module M00307, complete in this genome)
1. Pyruvate + Thiamin diphosphate => 2-(alpha-Hydroxyethyl)thiamine diphosphate. Pyruvate + Thiamin diphosphate <=> 2-(alpha-Hydroxyethyl)thiamine diphosphate + CO2 (R00014, EC 1.2.4.1). Catalysed by pyruvate dehydrogenase E1 component: aceE (BCS7_17875).
2. 2-(alpha-Hydroxyethyl)thiamine diphosphate + Enzyme N6-(lipoyl)lysine <=> [Dihydrolipoyllysine-residue acetyltransferase] S-acetyldihydrolipoyllysine + Thiamin diphosphate (R03270, EC 1.2.4.1). Catalysed by pyruvate dehydrogenase E1 component: aceE.
3. [Dihydrolipoyllysine-residue acetyltransferase] S-acetyldihydrolipoyllysine => Acetyl-CoA + Enzyme N6-(dihydrolipoyl)lysine. Acetyl-CoA + Enzyme N6-(dihydrolipoyl)lysine <=> CoA + [Dihydrolipoyllysine-residue acetyltransferase] S-acetyldihydrolipoyllysine (R02569, EC 2.3.1.12). Catalysed by pyruvate dehydrogenase E2 component (dihydrolipoyllysine-residue acetyltransferase): aceF (BCS7_17870).
- Alternative to steps 1-3: Pyruvate => Acetyl-CoA. Pyruvate + CoA + NAD+ <=> Acetyl-CoA + CO2 + NADH + H+ (R00209, EC 1.2.1.104). Catalysed by pyruvate dehydrogenase E1 component: aceE; dihydrolipoyl dehydrogenase: BCS7_17865; pyruvate dehydrogenase E2 component (dihydrolipoyllysine-residue acetyltransferase): aceF. Alternatively: 2 Reduced ferredoxin + Acetyl-CoA + CO2 + 2 H+ <=> 2 Oxidized ferredoxin + Pyruvate + CoA (R01196, EC 1.2.7.1). Catalysed by pyruvate-ferredoxin/flavodoxin oxidoreductase: BCS7_03540. Alternatively: Pyruvate + CoA + Oxidized flavodoxin <=> Acetyl-CoA + CO2 + Reduced flavodoxin (R10866, EC 1.2.8.1). Catalysed by pyruvate-ferredoxin/flavodoxin oxidoreductase: BCS7_03540.
4. Enzyme N6-(dihydrolipoyl)lysine => Enzyme N6-(lipoyl)lysine. Reaction R07618 (BCS7_17865), as in step 6 of module M00009.

## Cysteine biosynthesis, serine => cysteine (module M00021, complete in this genome)
1. L-Serine => O-Acetyl-L-serine. L-Serine + Acetyl-CoA <=> O-Acetyl-L-serine + CoA (R00586, EC 2.3.1.30). Catalysed by serine O-acetyltransferase: cysE (BCS7_00685).
2. O-Acetyl-L-serine + Hydrogen sulfide => L-Cysteine. O-Acetyl-L-serine + Hydrogen sulfide <=> L-Cysteine + Acetate (R00897, EC 2.5.1.47). Catalysed by cysteine synthase: BCS7_03955.

## Phosphate acetyltransferase-acetate kinase pathway, acetyl-CoA => acetate (module M00579, complete in this genome)
1. Acetyl-CoA <=> Acetyl phosphate. Acetyl-CoA + Orthophosphate <=> CoA + Acetyl phosphate (R00230, EC 2.3.1.8). Catalysed by phosphate acetyltransferase: BCS7_14200.
2. Acetyl phosphate <=> Acetate. ATP + Acetate <=> ADP + Acetyl phosphate (R00315, EC 2.7.2.1). Catalysed by acetate kinase: BCS7_14195.

## Reductive pentose phosphate cycle (Calvin cycle) (module M00165, partly present)
1. CO2 + D-Ribulose 1,5-bisphosphate => 3-Phospho-D-glycerate. Reaction R00024. No gene is listed for this step.
2. 3-Phospho-D-glycerate <=> 3-Phospho-D-glyceroyl phosphate. Reaction R01512 (BCS7_18460), as in step 3 of module M00002.
3. 3-Phospho-D-glyceroyl phosphate <=> D-Glyceraldehyde 3-phosphate. Reaction R01061 (BCS7_10145), as in step 2 of module M00002.
4. D-Glyceraldehyde 3-phosphate <=> Glycerone phosphate. Reaction R01015 (BCS7_20415), as in step 1 of module M00002.
5. D-Glyceraldehyde 3-phosphate + Glycerone phosphate <=> D-Fructose 1,6-bisphosphate. D-Fructose 1,6-bisphosphate <=> Glycerone phosphate + D-Glyceraldehyde 3-phosphate (R01068, EC 4.1.2.13). Catalysed by fructose-bisphosphate aldolase, class II: BCS7_18455.
6. D-Fructose 1,6-bisphosphate => D-Fructose 6-phosphate. D-Fructose 1,6-bisphosphate + H2O <=> D-Fructose 6-phosphate + Orthophosphate (R00762, EC 3.1.3.11). Catalysed by fructose-1,6-bisphosphatase II: BCS7_20395; fructose-1,6-bisphosphatase I: BCS7_18530.
7. D-Fructose 6-phosphate + D-Glyceraldehyde 3-phosphate <=> D-Erythrose 4-phosphate + D-Xylulose 5-phosphate. Reaction R01067 (BCS7_03795, BCS7_16440, BCS7_18470), as in step 8 of module M00004.
8. D-Erythrose 4-phosphate + Glycerone phosphate => Sedoheptulose 1,7-bisphosphate. Sedoheptulose 1,7-bisphosphate <=> Glycerone phosphate + D-Erythrose 4-phosphate (R01829, EC 4.1.2.13). Catalysed by fructose-bisphosphate aldolase, class II: BCS7_18455.
9. From the product of step 7: D-Erythrose 4-phosphate + D-Fructose 6-phosphate <=> Sedoheptulose 7-phosphate + D-Glyceraldehyde 3-phosphate. Reaction R08575 (BCS7_03800, BCS7_16435, BCS7_18340), as in step 7 of module M00004.
10. From the product of step 8: Sedoheptulose 1,7-bisphosphate => Sedoheptulose 7-phosphate. Reaction R01845. No gene is listed for this step.
11. Sedoheptulose 7-phosphate + D-Glyceraldehyde 3-phosphate <=> D-Ribose 5-phosphate + D-Xylulose 5-phosphate. Reaction R01641 (BCS7_03795, BCS7_16440, BCS7_18470), as in step 6 of module M00004.
12. D-Ribose 5-phosphate <=> D-Ribulose 5-phosphate. Reaction R01056 (BCS7_18430, BCS7_03805), as in step 5 of module M00004.
13. From the product of step 11: D-Xylulose 5-phosphate <=> D-Ribulose 5-phosphate. Reaction R01529 (BCS7_19365), as in step 4 of module M00004.
14. D-Ribulose 5-phosphate => D-Ribulose 1,5-bisphosphate. ATP + D-Ribulose 5-phosphate <=> ADP + D-Ribulose 1,5-bisphosphate (R01523, EC 2.7.1.19). Catalysed by phosphoribulokinase: BCS7_19205.

## Reductive citrate cycle (Arnon-Buchanan cycle) (module M00173, partly present)
1. Acetyl-CoA <=> Pyruvate. Reaction R01196 (BCS7_03540), as in the alternative to steps 1-3 of module M00307. Alternatively: Reaction R10866 (BCS7_03540), as in the alternative to steps 1-3 of module M00307.
2. Pyruvate => Phosphoenolpyruvate. ATP + Pyruvate + H2O <=> AMP + Phosphoenolpyruvate + Orthophosphate (R00199, EC 2.7.9.2). Catalysed by pyruvate, water dikinase: BCS7_12315.
3. Phosphoenolpyruvate => Oxaloacetate. Orthophosphate + Oxaloacetate <=> H2O + Phosphoenolpyruvate + CO2 (R00345, EC 4.1.1.31). Catalysed by phosphoenolpyruvate carboxylase: BCS7_00735.
4. Oxaloacetate <=> (S)-Malate. Reaction R00342 (BCS7_02830), as in step 10 of module M00009.
5. (S)-Malate <=> Fumarate. Reaction R01082 (BCS7_04005, fumC), as in step 9 of module M00009.
6. Fumarate <=> Succinate. Reaction R02164 (sdhA, sdhB, BCS7_06340, sdhD, BCS7_18725, BCS7_18730, BCS7_18735, BCS7_18740), as in step 8 of module M00009.
7. Succinate <=> Succinyl-CoA. Reaction R00405 (BCS7_06375, sucC), as in step 7 of module M00009.
8. Succinyl-CoA <=> 2-Oxoglutarate. Reaction R01197. No gene is listed for this step.
9. 2-Oxoglutarate <=> Isocitrate. Reaction R00267 (BCS7_09665), as in step 3 of module M00009.
10. Isocitrate => cis-Aconitate. Reaction R01900 (BCS7_17820, BCS7_11930), as in step 2 of module M00009.
11. cis-Aconitate => Citrate. Reaction R01325 (BCS7_17820, BCS7_11930), as in step 2 of module M00009.
12. Citrate => (3S)-Citryl-CoA. Reaction R01322. No gene is listed for this step.
13. (3S)-Citryl-CoA => Oxaloacetate + Acetyl-CoA. Reaction R00354. No gene is listed for this step.

## Formaldehyde assimilation, serine pathway (module M00346, partly present)
1. Glycine => L-Serine. 5,10-Methylenetetrahydrofolate + Glycine + H2O <=> Tetrahydrofolate + L-Serine (R00945, EC 2.1.2.1). Catalysed by glycine hydroxymethyltransferase: BCS7_15425, glyA (BCS7_19130).
2. L-Serine => Hydroxypyruvate. Reaction R00588. No gene is listed for this step.
3. Hydroxypyruvate => D-Glycerate. D-Glycerate + NAD+ <=> Hydroxypyruvate + NADH + H+ (R01388, EC 1.1.1.29). Catalysed by glycerate dehydrogenase: BCS7_08305.
4. D-Glycerate => 2-Phospho-D-glycerate. Reaction R08572. No gene is listed for this step.
5. 2-Phospho-D-glycerate <=> Phosphoenolpyruvate. Reaction R00658 (eno), as in step 5 of module M00002.
6. Phosphoenolpyruvate => Oxaloacetate. Reaction R00345 (BCS7_00735), as in step 3 of module M00173.
7. Oxaloacetate <=> (S)-Malate. Reaction R00342 (BCS7_02830), as in step 10 of module M00009.
8. (S)-Malate => L-Malyl-CoA. Reaction R01256. No gene is listed for this step.
9. L-Malyl-CoA <=> Glyoxylate. Reaction R00473. No gene is listed for this step.
10. Glyoxylate => Glycine. Reaction R00588. No gene is listed for this step.

## Semi-phosphorylative Entner-Doudoroff pathway, gluconate => glycerate-3P (module M00308, partly present)
1. D-Gluconic acid => 2-Dehydro-3-deoxy-D-gluconate. Reaction R01538. No gene is listed for this step.
2. 2-Dehydro-3-deoxy-D-gluconate => 2-Dehydro-3-deoxy-6-phospho-D-gluconate. ATP + 2-Dehydro-3-deoxy-D-gluconate <=> ADP + 2-Dehydro-3-deoxy-6-phospho-D-gluconate (R01541, EC 2.7.1.45). Catalysed by 2-dehydro-3-deoxygluconokinase: BCS7_20795.
3. 2-Dehydro-3-deoxy-6-phospho-D-gluconate <=> D-Glyceraldehyde 3-phosphate + Pyruvate (R05605, EC 4.1.2.14). Catalysed by 2-dehydro-3-deoxyphosphogluconate aldolase / (4S)-4-hydroxy-2-oxoglutarate aldolase: BCS7_09180.
4. D-Glyceraldehyde 3-phosphate <=> 3-Phospho-D-glyceroyl phosphate. Reaction R01061 (BCS7_10145), as in step 2 of module M00002.
5. 3-Phospho-D-glyceroyl phosphate <=> 3-Phospho-D-glycerate. Reaction R01512 (BCS7_18460), as in step 3 of module M00002.

## Further reactions
- Acetyl-CoA => Malonyl-CoA. ATP + Acetyl-CoA + HCO3- <=> ADP + Orthophosphate + Malonyl-CoA (R00742, EC 6.4.1.2). Catalysed by acetyl-CoA carboxylase, biotin carboxylase subunit: BCS7_01285; acetyl-CoA carboxylase carboxyl transferase subunit alpha: BCS7_05080; acetyl-CoA carboxylase carboxyl transferase subunit beta: BCS7_14280; acetyl-CoA carboxylase biotin carboxyl carrier protein: BCS7_01290.
- 3-Hydroxypropionyl-CoA => Propenoyl-CoA. 3-Hydroxypropionyl-CoA <=> Propenoyl-CoA + H2O (R03045, EC 4.2.1.17). Catalysed by 3-hydroxyacyl-CoA dehydrogenase / enoyl-CoA hydratase / 3-hydroxybutyryl-CoA epimerase: fadJ (BCS7_14395); 3-hydroxyacyl-CoA dehydrogenase / enoyl-CoA hydratase / 3-hydroxybutyryl-CoA epimerase / enoyl-CoA isomerase: fadB (BCS7_00840).
- Crotonoyl-CoA <=> (S)-3-Hydroxybutanoyl-CoA. (S)-3-Hydroxybutanoyl-CoA <=> Crotonoyl-CoA + H2O (R03026, EC 4.2.1.17). Catalysed by 3-hydroxyacyl-CoA dehydrogenase / enoyl-CoA hydratase / 3-hydroxybutyryl-CoA epimerase: fadJ; 3-hydroxyacyl-CoA dehydrogenase / enoyl-CoA hydratase / 3-hydroxybutyryl-CoA epimerase / enoyl-CoA isomerase: fadB.
- (S)-3-Hydroxybutanoyl-CoA <=> Acetoacetyl-CoA. (S)-3-Hydroxybutanoyl-CoA + NAD+ <=> Acetoacetyl-CoA + NADH + H+ (R01975, EC 1.1.1.35). Catalysed by 3-hydroxyacyl-CoA dehydrogenase / enoyl-CoA hydratase / 3-hydroxybutyryl-CoA epimerase: fadJ; 3-hydroxyacyl-CoA dehydrogenase / enoyl-CoA hydratase / 3-hydroxybutyryl-CoA epimerase / enoyl-CoA isomerase: fadB.
- D-Fructose 6-phosphate => D-Fructose 1,6-bisphosphate. ATP + D-Fructose 6-phosphate <=> ADP + D-Fructose 1,6-bisphosphate (R00756, EC 2.7.1.11). Catalysed by 6-phosphofructokinase 1: BCS7_10100, BCS7_20545.
- Acetate => Acetyl-CoA. ATP + Acetate + CoA <=> AMP + Diphosphate + Acetyl-CoA (R00235, EC 6.2.1.1). Catalysed by acetyl-CoA synthetase: BCS7_03475.
- CO2 => Formate. CO2 + Hydrogen <=> Formate (R12754, EC 1.17.98.5). Catalysed by formate dehydrogenase (hydrogenase) / hydrogen-dependent carbon dioxide reductase: BCS7_06980.
- 10-Formyltetrahydrofolate => 5,10-Methenyltetrahydrofolate. 5,10-Methenyltetrahydrofolate + H2O <=> 10-Formyltetrahydrofolate + H+ (R01655, EC 3.5.4.9). Catalysed by methylenetetrahydrofolate dehydrogenase (NADP+) / methenyltetrahydrofolate cyclohydrolase: BCS7_14915.
- 5,10-Methenyltetrahydrofolate => 5,10-Methylenetetrahydrofolate. 5,10-Methylenetetrahydrofolate + NADP+ <=> 5,10-Methenyltetrahydrofolate + NADPH (R01220, EC 1.5.1.5). Catalysed by methylenetetrahydrofolate dehydrogenase (NADP+) / methenyltetrahydrofolate cyclohydrolase: BCS7_14915.
- 5,10-Methylenetetrahydrofolate => 5-Methyltetrahydrofolate. 5-Methyltetrahydrofolate + NAD+ <=> 5,10-Methylenetetrahydrofolate + NADH + H+ (R07168, EC 1.5.1.54). Catalysed by methylenetetrahydrofolate reductase (NADH): metF (BCS7_20270).
- 3-Oxopropanoate => Acetyl-CoA. 3-Oxopropanoate + CoA + NAD+ <=> Acetyl-CoA + CO2 + NADH + H+ (R00705, EC 1.2.1.18, 1.2.1.27). Catalysed by malonate-semialdehyde dehydrogenase (acetylating) / methylmalonate-semialdehyde dehydrogenase: BCS7_06795.
- 3-Oxopropanoate => Acetyl-CoA. 3-Oxopropanoate + CoA + NADP+ <=> Acetyl-CoA + CO2 + NADPH + H+ (R00706, EC 1.2.1.18). Catalysed by malonate-semialdehyde dehydrogenase (acetylating) / methylmalonate-semialdehyde dehydrogenase: BCS7_06795.
- Oxaloacetate => Phosphoenolpyruvate. ATP + Oxaloacetate <=> ADP + Phosphoenolpyruvate + CO2 (R00341, EC 4.1.1.49). Catalysed by phosphoenolpyruvate carboxykinase (ATP): BCS7_19445.
- (S)-Malate <=> Pyruvate + CO2. (S)-Malate + NADP+ <=> Pyruvate + CO2 + NADPH + H+ (R00216, EC 1.1.1.40). Catalysed by malate dehydrogenase (oxaloacetate-decarboxylating)(NADP+): BCS7_03840.
- D-Ribose 5-phosphate <=> 5-Phospho-alpha-D-ribose 1-diphosphate. ATP + D-Ribose 5-phosphate <=> AMP + 5-Phospho-alpha-D-ribose 1-diphosphate (R01049, EC 2.7.6.1). Catalysed by ribose-phosphate pyrophosphokinase: BCS7_10810.
- (Z)-But-2-ene-1,2,3-tricarboxylate <=> (2S,3R)-3-Hydroxybutane-1,2,3-tricarboxylate. (2S,3R)-3-Hydroxybutane-1,2,3-tricarboxylate <=> (Z)-But-2-ene-1,2,3-tricarboxylate + H2O (R04425, EC 4.2.1.99). Catalysed by aconitate hydratase 2 / 2-methylisocitrate dehydratase: BCS7_17820; aconitate hydratase A / 2-methylisocitrate dehydratase: BCS7_11930.
- (S)-3-Hydroxybutanoyl-CoA <=> Acetoacetyl-CoA. (S)-3-Hydroxybutanoyl-CoA + NADP+ <=> Acetoacetyl-CoA + NADPH + H+ (R01976, EC 1.1.1.157). Catalysed by 3-hydroxybutyryl-CoA dehydrogenase: BCS7_13605.
- 2-Oxoglutarate => Succinyl-CoA. 2-Oxoglutarate + CoA + NAD+ <=> Succinyl-CoA + CO2 + NADH + H+ (R08549, EC 1.2.1.105). Catalysed by 2-oxoglutarate dehydrogenase E1 component: BCS7_06360; dihydrolipoyl dehydrogenase: BCS7_17865; 2-oxoglutarate dehydrogenase E2 component (dihydrolipoamide succinyltransferase): BCS7_06365.
- alpha-D-Glucose 6-phosphate <=> beta-D-Fructose 6-phosphate (R02740, EC 5.3.1.9). Catalysed by glucose-6-phosphate isomerase: pgi.
- L-Serine => Ammonia + Pyruvate. L-Serine <=> Pyruvate + Ammonia (R00220, EC 4.3.1.17, 4.3.1.19). Catalysed by L-serine dehydratase: BCS7_09960; threonine dehydratase: BCS7_07255, BCS7_20140.
- D-Gluconic acid => 6-Phospho-D-gluconate. ATP + D-Gluconic acid <=> ADP + 6-Phospho-D-gluconate (R01737, EC 2.7.1.12). Catalysed by gluconokinase: idnK (BCS7_19745).
- Formaldehyde => Formate. S-Formylglutathione + H2O <=> Formate + Glutathione (R00527, EC 3.1.2.12). Catalysed by S-formylglutathione hydrolase: BCS7_08335.
- Formaldehyde => Formate. S-(Hydroxymethyl)glutathione + NAD+ <=> S-Formylglutathione + NADH + H+ (R06983, EC 1.1.1.284). Catalysed by S-(hydroxymethyl)glutathione dehydrogenase / alcohol dehydrogenase: BCS7_08340.

## Modules complete in this genome
- Serine biosynthesis, glycerate-3P => serine (M00020)
- Cysteine biosynthesis, serine => cysteine (M00021)
- Citrate cycle, first carbon oxidation, oxaloacetate => 2-oxoglutarate (M00010)
- Citrate cycle, second carbon oxidation, 2-oxoglutarate => oxaloacetate (M00011)
- Glyoxylate cycle (M00012)
- Glycolysis, core module involving three-carbon compounds (M00002)
- Pentose phosphate pathway (Pentose phosphate cycle) (M00004)
- PRPP biosynthesis, ribose-5P => PRPP (M00005)
- Pentose phosphate pathway, oxidative phase, glucose-6P => ribulose-5P (M00006)
- Pentose phosphate pathway, non-oxidative phase, fructose-6P => ribose-5P (M00007)
- Citrate cycle (TCA cycle, Krebs cycle) (M00009)
- Glycine cleavage system (M00621)
- Phosphate acetyltransferase-acetate kinase pathway, acetyl-CoA => acetate (M00579)
- CAM (Crassulacean acid metabolism), dark (M00168)
- Pyruvate oxidation, pyruvate => acetyl-CoA (M00307)
